AGORA2 Acinetobacter pittii D499: Glycolysis/gluconeogenesis
Organism: Acinetobacter pittii D499
29 reactions and 52 genes.

1. alcohol dehydrogenase (ethanol) (ALCD2x), EC 1.1.1.1, 1.1.1.71
   Ethanol + Nicotinamide adenine dinucleotide <-> Acetaldehyde + proton + Nicotinamide adenine dinucleotide - reduced  (cytosol)
   Genes: (KOO_RS0100535 or WP_001038516.1 or WP_000276416.1 or KOO_RS0107930 or WP_002119340.1 or WP_017481883.1 or WP_002118084.1 or WP_019767658.1 or KOO_RS0108250 or KOO_RS0104390) or (KOO_RS0107930 or WP_001038516.1 or KOO_RS0100535 or WP_000276416.1 or WP_002118084.1 or WP_019767658.1 or KOO_RS0108250 or KOO_RS0104390 or WP_002119340.1 or WP_017481883.1)

2. Aldehyde Dehydrogenase (Acetaldehyde, NAD) (ALDD2x), EC 1.2.1.3, 1.2.1.5
   Acetaldehyde + Water + Nicotinamide adenine dinucleotide -> Acetate + 2 proton + Nicotinamide adenine dinucleotide - reduced  (cytosol)
   Genes: KOO_RS0113650 or WP_017385402.1 or KOO_RS0105955 or KOO_RS0113880 or KOO_RS0107915 or KOO_RS0114545 or WP_005803007.1

3. Acetyl Coenzyme A Synthetase (ACS), EC 6.2.1.1
   Acetate + ATP + Coenzyme A -> Acetyl-CoA + AMP + Diphosphate  (cytosol)
   Genes: KOO_RS0101305 or WP_019767388.1

4. pyruvate dehydrogenase (dihydrolipoamide) reversible (PDHbr), EC 2.3.1.12
   S-Acetyldihydrolipoamide + Coenzyme A <-> Acetyl-CoA + dihydrolipoamide  (cytosol)
   Genes: KOO_RS0101220 or KOO_RS0110700

5. pyruvate dehydrogenase (dihydrolipoamide dehydrogenase) (PDHc), EC 1.8.1.4
   dihydrolipoamide + Nicotinamide adenine dinucleotide -> proton + lipoamide + Nicotinamide adenine dinucleotide - reduced  (cytosol)
   Genes: KOO_RS0103115 or KOO_RS0104490 or KOO_RS0110695

6. Thiamin diphosphate carboxylase (THMPPC)
   Acetaldehyde + Thiamine diphosphate <-> Hydroxy ethyl Thiamin diphosphate  (cytosol)
   Genes: (KOO_RS0105965 or WP_002118792.1) or (WP_002118792.1 or KOO_RS0105965)

7. aldehyde dehydrogenase D glyceraldehyde NAD (ALDD8x)
   D-Glyceraldehyde + Water + Nicotinamide adenine dinucleotide -> D-glycerate + 2 proton + Nicotinamide adenine dinucleotide - reduced  (cytosol)
   Genes: KOO_RS0107915 or KOO_RS0105955 or KOO_RS0114545 or KOO_RS0113880 or WP_017385402.1 or KOO_RS0113650 or WP_005803007.1

8. Enolase (ENO), EC 4.2.1.11
   D-Glycerate 2-phosphate <-> Water + Phosphoenolpyruvate  (cytosol)
   Genes: 1086014.3.1705_3.peg

9. Pyruvate Kinase (PYK), EC 2.7.1.40
   ADP + proton + Phosphoenolpyruvate -> ATP + Pyruvate  (cytosol)
   Genes: 1086014.3.2367_36.peg

10. L-Lactate Dehydrogenase (LDH_L), EC 1.1.1.27
   L-lactate + Nicotinamide adenine dinucleotide <-> proton + Nicotinamide adenine dinucleotide - reduced + Pyruvate  (cytosol)
   Genes: KOO_RS0119405 or KOO_RS0119405

11. phosphoenolpyruvate synthase (PPS), EC 2.7.9.2
   ATP + Water + Pyruvate -> AMP + 2 proton + Phosphoenolpyruvate + hydrogenphosphate  (cytosol)
   Genes: KOO_RS0107630 or WP_002119646.1 or WP_002117882.1

12. fructose-1-phosphate kinase (FRUK), EC 2.7.1.56
   ATP + D-Fructose 1-phosphate -> ADP + D-Fructose 1,6-bisphosphate + proton  (cytosol)
   Genes: (WP_019767688.1 or KOO_RS0108775) and unknown gene

13. Fructose-Bisphosphate Aldolase (FBA), EC 4.1.2.13
   D-Fructose 1,6-bisphosphate <-> Dihydroxyacetone phosphate + Glyceraldehyde 3-phosphate  (cytosol)
   Genes: 1086014.3.2144_5.peg

14. Triose-Phosphate Isomerase (TPI), EC 5.3.1.1
   Dihydroxyacetone phosphate <-> Glyceraldehyde 3-phosphate  (cytosol)
   Genes: 1086014.3.3471_45.peg

15. Glyceraldehyde-3-Phosphate Dehydrogenase (GAPD), EC 1.2.1.12, 1.2.1.59
   Glyceraldehyde 3-phosphate + Nicotinamide adenine dinucleotide + hydrogenphosphate <-> 3-Phospho-D-glyceroyl phosphate + proton + Nicotinamide adenine dinucleotide - reduced  (cytosol)
   Genes: 1086014.3.2549_11.peg or 1086014.3.3310_13.peg

16. Diphosphoglyceromutase (DPGM), EC 5.4.2.4
   3-Phospho-D-glyceroyl phosphate <-> 2,3-bisphosphonato-D-glycerate(5-) + proton  (cytosol)
   Genes: KOO_RS0115310 or WP_019768088.1 or KOO_RS0119420 or WP_005803137.1

17. D-Glyceraldehyde-3-phosphate:NADP+ oxidoreductase(phosphorylating) (GAPD_NADP), EC 1.2.1.13, 1.2.1.59
   Glyceraldehyde 3-phosphate + Nicotinamide adenine dinucleotide phosphate + hydrogenphosphate <-> 3-Phospho-D-glyceroyl phosphate + proton + Nicotinamide adenine dinucleotide phosphate - reduced  (cytosol)
   Genes: 1086014.3.1068_15.peg or 1086014.3.3310_13.peg

18. Phosphoglycerate Kinase (PGK), EC 2.7.2.3
   3-Phospho-D-glycerate + ATP <-> 3-Phospho-D-glyceroyl phosphate + ADP  (cytosol)
   Genes: 1086014.3.2146_30.peg

19. Fructose-Bisphosphatase (FBP), EC 3.1.3.11
   D-Fructose 1,6-bisphosphate + Water -> D-Fructose 6-phosphate + hydrogenphosphate  (cytosol)
   Genes: 1086014.3.1007_8.peg

20. beta-D-Glucose 6-phosphate ketol-isomerase (G6PI3), EC 5.3.1.9
   beta-D-glucose 6-phosphate <-> D-Fructose 6-phosphate  (cytosol)
   Genes: WP_019768089.1 or KOO_RS0119425

21. Phosphofructokinase (PFK), EC 2.7.1.11
   ATP + D-Fructose 6-phosphate -> ADP + D-Fructose 1,6-bisphosphate + proton  (cytosol)

22. Glucose-6-Phosphate Isomerase (PGI), EC 5.3.1.9
   D-Glucose 6-phosphate <-> D-Fructose 6-phosphate  (cytosol)
   Genes: 1086014.3.3710_27.peg

23. aldose 1-epimerase (glucose), reversible (GALM1r), EC 5.1.3.3
   beta D-glucose <-> D-glucose  (cytosol)
   Genes: KOO_RS0114500

24. Hexokinase (D-Glucose:ATP) (HEX1), EC 2.7.1.1, 2.7.1.2
   ATP + D-glucose -> ADP + D-Glucose 6-phosphate + proton  (cytosol)

25. alpha-D-Glucose 6-phosphate ketol-isomerase (G6PI), EC 5.3.1.9
   D-Glucose 6-phosphate <-> beta-D-glucose 6-phosphate  (cytosol)
   Genes: WP_019768089.1 or KOO_RS0119425

26. Phosphoglucomutase (PGMT), EC 5.4.2.2, 5.4.2.5, 5.4.2.8
   D-Glucose 1-phosphate <-> D-Glucose 6-phosphate  (cytosol)

27. Phosphoenolpyruvate Carboxykinase (GTP) (PEPCK), EC 4.1.1.32
   GTP + Oxaloacetate -> Carbon dioxide + GDP + Phosphoenolpyruvate  (cytosol)
   Genes: 1086014.3.870_21.peg

28. Phosphofructokinase (PFK_2), EC 2.7.1.11
   ATP + D-Tagatose 6-phosphate -> ADP + proton + D-Tagatose 1,6-biphosphate  (cytosol)
   Genes: ((WP_019767688.1 or KOO_RS0108775) and unknown gene) or WP_005803207.1

29. Phosphoglycerate Mutase (PGM), EC 5.4.2.1, 5.4.2.11, 5.4.2.12
   D-Glycerate 2-phosphate <-> 3-Phospho-D-glycerate  (cytosol)
   Genes: 1086014.3.3563_34.peg

Genes: KOO_RS0101305, WP_019767388.1, KOO_RS0100535, WP_001038516.1, WP_000276416.1, KOO_RS0107930, WP_002119340.1, WP_017481883.1, WP_002118084.1, WP_019767658.1, KOO_RS0108250, KOO_RS0104390, KOO_RS0113650, WP_017385402.1, KOO_RS0105955, KOO_RS0113880, KOO_RS0107915, KOO_RS0114545, WP_005803007.1, KOO_RS0115310, WP_019768088.1, KOO_RS0119420, WP_005803137.1, 1086014.3.1705_3.peg, 1086014.3.2144_5.peg, 1086014.3.1007_8.peg, WP_019767688.1, KOO_RS0108775, WP_019768089.1, KOO_RS0119425, KOO_RS0114500, 1086014.3.2549_11.peg, 1086014.3.3310_13.peg, 1086014.3.1068_15.peg, KOO_RS0119405, KOO_RS0101220, KOO_RS0110700, KOO_RS0103115, KOO_RS0104490, KOO_RS0110695, 1086014.3.870_21.peg, WP_005803207.1, 1086014.3.3710_27.peg, 1086014.3.2146_30.peg, 1086014.3.3563_34.peg, KOO_RS0107630, WP_002119646.1, WP_002117882.1, 1086014.3.2367_36.peg, KOO_RS0105965, WP_002118792.1, 1086014.3.3471_45.peg